One subsystem of 290847.5 (emmamglass/PATHGENN), a genome-scale metabolic model of Helicobacter pylori 51: 4 reactions and 5 genes.
The model file names no subsystems; reactions are grouped by the subsystem or pathway that their identifiers have in BiGG, VMH, KEGG or MetaCyc, so a group may be only a fragment of its pathway.
Gene identifiers with a prefix, such as vei:Veis_0353, appear to be sequence matches in KEGG and can belong to other species.

reaction | equation | compartment | EC | gene rule | PMID
Acylamide aminohydrolase | Benzamide + H2O => Benzoate + NH3 | cytosol | 3.5.1.4 | vei:Veis_0353 or hpa:HPAG1_0296 | -
4-Hydroxybenzoate Carboxy-Lyase (Phenol-Forming) | 4-Hydroxybenzoate + H+ => Phenol + CO2 | cytosol | 4.1.1.61 | hpd:KHP_1327 | -
vanillin:NAD oxidoreductase | Vanillin + H2O + NAD <=> Vanillate + NADH + 2 H+ | cytosol | 1.2.1.67 | phr:C6569_00880 | -
Benzoyl phosphate phosphohydrolase | Benzoyl phosphate + H2O => Phosphate + H+ + Benzoate | cytosol | 3.6.1.7 | vdi:Vdis_1790 | -

Genes: vei:Veis_0353, hpa:HPAG1_0296, hpd:KHP_1327, phr:C6569_00880, vdi:Vdis_1790

Subsystem: Aminobenzoate degradation